Test_Vnatri (27410/group-assignment-2021-Group-69420-lycopene-production-in-S.cerevisiae): Vitamins and Cofactor Biosynthesis
Organism: an organism or community that the file does not name
4 reactions and 2 genes.
The model file names no subsystems; reactions are grouped by the subsystem or pathway that their identifiers have in BiGG, VMH, KEGG or MetaCyc, so a group may be only a fragment of its pathway.

1. Acyl Carrier Protein Synthase, EC 3.6.1.-
   Coenzyme A + H2O -> 2 H+ + Pantetheine 4'-phosphate + Adenosine 3',5'-bisphosphate  (cytosol)
   Genes: WP_020335522.1

2. Hydroxymethylpyrimidine kinase (CTP)
   4-Amino-5-hydroxymethyl-2-methylpyrimidine + CTP -> 4-Amino-2-methyl-5-phosphomethylpyrimidine + CDP + H+  (cytosol)
   Genes: WP_020335114.1

3. Hydroxymethylpyrimidine kinase (UTP)
   4-Amino-5-hydroxymethyl-2-methylpyrimidine + UTP -> 4-Amino-2-methyl-5-phosphomethylpyrimidine + H+ + UDP  (cytosol)
   Genes: WP_020335114.1

4. Hydroxymethylpyrimidine kinase (GTP)
   4-Amino-5-hydroxymethyl-2-methylpyrimidine + GTP -> 4-Amino-2-methyl-5-phosphomethylpyrimidine + GDP + H+  (cytosol)
   Genes: WP_020335114.1